A KEGG organism pathway
Organism: Sphingobium sp. YBL2 (Prokaryotes > Bacteria > Alphaproteobacteria > Sphingobium)
The steps and any description are KEGG's general ones. This genome's genes are matched to them by orthology.

## Reaction sequence 1
1) D-Glucose 1-phosphate => ADP-glucose. ATP + D-Glucose 1-phosphate <=> Diphosphate + ADP-glucose (R00948, EC 2.7.7.27). Catalysed by glucose-1-phosphate adenylyltransferase: TZ53_17000.
2) ADP-glucose => Amylose. ADP-glucose + Amylose <=> ADP + Amylose (R02421, EC 2.4.1.21). Catalysed by starch synthase: TZ53_17005.
3) Amylose <=> Starch (R02110, EC 2.4.1.18). Catalysed by 1,4-alpha-glucan branching enzyme: TZ53_16995.
4) Starch => Maltodextrin. Starch + n H2O <=> (n+1) Maltodextrin (R11261, EC 3.2.1.68). Catalysed by isoamylase: TZ53_06550.
5) Maltodextrin <=> 1-alpha-D-[(1->4)-alpha-D-Glucosyl](n-1)-alpha-D-glucopyranoside (R01824, EC 5.4.99.15). Catalysed by (1->4)-alpha-D-glucan 1-alpha-D-glucosylmutase: TZ53_06565.
6) 1-alpha-D-[(1->4)-alpha-D-Glucosyl](n-1)-alpha-D-glucopyranoside => alpha,alpha-Trehalose. 1-alpha-D-[(1->4)-alpha-D-Glucosyl](n-1)-alpha-D-glucopyranoside + H2O <=> alpha,alpha-Trehalose + Maltodextrin (R11256, EC 3.2.1.141). Catalysed by maltooligosyltrehalose trehalohydrolase: TZ53_06555.

## Reaction sequence 2
1) D-Glucose 1-phosphate => UDP-glucose. UTP + D-Glucose 1-phosphate <=> Diphosphate + UDP-glucose (R00289, EC 2.7.7.9). Catalysed by UTP--glucose-1-phosphate uridylyltransferase: TZ53_10770.
2) UDP-glucose => Amylose. UDP-glucose + Amylose <=> UDP + Amylose (R00292, EC 2.4.1.11). Catalysed by glycogen synthase: TZ53_12745.
3) From the substrate of step 1: D-Glucose 1-phosphate => ADP-glucose. Reaction R00948 (TZ53_17000), as in step 1 of reaction sequence 1.
4) ADP-glucose => Amylose. Reaction R02421 (TZ53_17005), as in step 2 of reaction sequence 1.
5) Amylose => Starch. Reaction R02110 (TZ53_16995), as in step 3 of reaction sequence 1.

## Reaction sequence 3
1) Starch => D-Glucose 1-phosphate. Starch + Orthophosphate <=> Amylose + D-Glucose 1-phosphate (R02111, EC 2.4.1.1). Catalysed by glycogen phosphorylase: TZ53_16990; 4-alpha-glucanotransferase: TZ53_06560; glycogen debranching enzyme: TZ53_17010.
2) D-Glucose 1-phosphate <=> D-Glucose 6-phosphate (R08639, EC 5.4.2.2). Catalysed by phosphoglucomutase: TZ53_19435.

## Further reactions
  D-Glucose 1-phosphate => CDP-glucose. CTP + D-Glucose 1-phosphate <=> Diphosphate + CDP-glucose (R00956, EC 2.7.7.33). Catalysed by glucose-1-phosphate cytidylyltransferase: TZ53_01975.
  D-Glucose => D-Glucose 6-phosphate. ATP + D-Glucose <=> ADP + D-Glucose 6-phosphate (R00299, EC 2.7.1.2). Catalysed by glucokinase: TZ53_20015.
  alpha,alpha-Trehalose => D-Glucose. alpha,alpha-Trehalose + H2O <=> 2 D-Glucose (R00010, EC 3.2.1.28). Catalysed by alpha,alpha-trehalase: TZ53_06540.
  D-Glucose 6-phosphate <=> D-Fructose 6-phosphate (R00771, EC 5.3.1.9). Catalysed by glucose-6-phosphate isomerase: TZ53_19060.
  UDP-glucose + D-Glucose 6-phosphate => alpha,alpha'-Trehalose 6-phosphate. UDP-glucose + alpha-D-Glucose 6-phosphate <=> UDP + alpha,alpha'-Trehalose 6-phosphate (R02737, EC 2.4.1.15). Catalysed by trehalose 6-phosphate synthase: TZ53_16445.
  alpha,alpha'-Trehalose 6-phosphate => alpha,alpha-Trehalose. alpha,alpha'-Trehalose 6-phosphate + H2O <=> alpha,alpha-Trehalose + Orthophosphate (R02778, EC 3.1.3.12). Catalysed by trehalose 6-phosphate phosphatase: TZ53_16455.
  Cellobiose => D-Glucose. Cellobiose + H2O <=> 2 D-Glucose (R00306, EC 3.2.1.21). Catalysed by beta-glucosidase: TZ53_09890, TZ53_09895, TZ53_07040, TZ53_07045, TZ53_09650, TZ53_13110.
  Cellulose => Cellodextrin. Cellulose + H2O <=> Cellulose + Cellodextrin (R11307, EC 3.2.1.4). Catalysed by endoglucanase: TZ53_09535.
  Cellodextrin => Cellobiose + D-Glucose. Cellodextrin + (n-2) H2O <=> (n-2) D-Glucose + Cellobiose (R02887, EC 3.2.1.21). Catalysed by beta-glucosidase: TZ53_09890, TZ53_09895, TZ53_07040, TZ53_07045, TZ53_09650, TZ53_13110.
  Cellodextrin <=> Cellobiose (R11308, EC 3.2.1.4). Catalysed by endoglucanase: TZ53_09535.
  Maltose => D-Glucose. Maltose + H2O <=> 2 D-Glucose (R00028, EC 3.2.1.20). Catalysed by alpha-glucosidase: TZ53_21465, TZ53_21470.
  Maltose => D-Glucose + Amylose. Amylose + n D-Glucose <=> n Maltose (R05196, EC 2.4.1.25). Catalysed by 4-alpha-glucanotransferase: TZ53_06560.
  Sucrose => D-Glucose + D-Fructose. Sucrose + H2O <=> D-Fructose + D-Glucose (R00801, EC 3.2.1.20). Catalysed by alpha-glucosidase: TZ53_21465, TZ53_21470.
  D-Fructose => D-Fructose 6-phosphate. ATP + D-Fructose <=> ADP + D-Fructose 6-phosphate (R00760, EC 2.7.1.4). Catalysed by fructokinase: TZ53_02320.
  UDP-glucose => Cellulose. UDP-glucose + Cellulose <=> UDP + Cellulose (R02889, EC 2.4.1.12). Catalysed by cellulose synthase (UDP-forming): TZ53_08715.
  beta-D-Glucoside => D-Glucose. beta-D-Glucoside + H2O <=> D-Glucose + ROH (R03527, EC 3.2.1.21). Catalysed by beta-glucosidase: TZ53_09890, TZ53_09895, TZ53_07040, TZ53_07045, TZ53_09650, TZ53_13110.

## Compounds on the reference map, across all species
UDP-glucose; D-Glucose; D-Fructose 6-phosphate; Sucrose; D-Glucose 6-phosphate; D-Fructose; D-Glucose 1-phosphate; Cellobiose; Maltose; Isomaltose; Starch; Dextran; GDP-glucose; ADP-glucose; CDP-glucose; beta-D-Glucose 1-phosphate; alpha,alpha'-Trehalose 6-phosphate; Amylose; Dextrin; Cellulose; beta-D-Glucoside; 1,3-beta-D-Glucan; Cyclomaltodextrin; alpha,alpha-Trehalose; alpha-D-Glucose 1,6-bisphosphate; Levanbiose; Cellodextrin; Maltodextrin; Sucrose 6'-phosphate; Maltose 6'-phosphate; (2,1-beta-D-Fructosyl)n; 6-Phospho-beta-D-glucosyl-(1,4)-D-glucose; 3-Ketosucrose; Levan; 1-alpha-D-[(1->4)-alpha-D-Glucosyl](n-1)-alpha-D-glucopyranoside; Sucrose 6-phosphate; alpha-Maltose 1-phosphate

The pathway described above: Starch and sucrose metabolism - Sphingobium sp. YBL2
KEGG pathway syb00500
Class: Metabolism > Carbohydrate metabolism

## Modules complete in this genome
  Trehalose biosynthesis, D-glucose-1P => trehalose (M00565)
  Glycogen degradation, glycogen => glucose-6P (M00855)
  Glycogen biosynthesis, glucose-1P => glycogen/starch (M00854)

## Related pathways
  Glycolysis / Gluconeogenesis; Mycolic acid biosynthesis; Amino sugar and nucleotide sugar metabolism
